One subsystem of Path2Models BMID000000140539, a genome-scale metabolic model of Weissella koreensis (strain KACC 15510): 21 reactions and 25 genes.
The model assigns no subsystems; reactions are grouped by the KEGG pathway of their KEGG reaction, so a group may be only a fragment of its pathway. Arrows are two-way because the pipeline did not curate directions.

reaction | equation | compartment | EC | gene rule | PMID
D-fructose-1,6-bisphosphate D-glyceraldehyde-3-phosphate-lyase (glycerone-phosphate-forming) | D-fructofuranose 1,6-bisphosphate(4-) <-> D-glyceraldehyde 3-phosphate + glycerone phosphate | intracellular | 4.1.2.13 | fba or MetaCyc_GH3T_61_MONOMER | -
acetyl-CoA:phosphate acetyltransferase | CoA + acetyl phosphate(2-) <-> acetyl-CoA(4-) + phosphate | intracellular | 2.3.1.8 | pta or MetaCyc_GH3T_408_MONOMER | -
pyruvate:ferredoxin 2-oxidoreductase (CoA-acetylating) | H(+) + CO(2) + reduced ferredoxin + acetyl-CoA(4-) <-> CoA + oxidized ferredoxin + pyruvate | intracellular | 1.2.7.-, 1.2.7.1 | WKK_RS06510 or WKK_RS06515 or WKK_RS06520 or lpdA | -
ATP:pyruvate,water phosphotransferase | H2O + pyruvate + ATP <-> 2 H(+) + AMP + phosphoenolpyruvate + phosphate | intracellular | 2.7.9.2 | pyk | -
2-phospho-D-glycerate hydro-lyase (phosphoenolpyruvate-forming) | H2O + phosphoenolpyruvate <-> 2-phospho-D-glycerate | intracellular | 4.2.1.11 | eno or MetaCyc_GH3T_1087_MONOMER | -
2-Phospho-D-glycerate 2,3-phosphomutase | 3-phospho-D-glycerate <-> 2-phospho-D-glycerate | intracellular | 5.4.2.1, 5.4.2.4 | WKK_RS00520 or WKK_RS02180 or gpmA or WKK_RS06170 or MetaCyc_GH3T_109_MONOMER or MetaCyc_GH3T_450_MONOMER or MetaCyc_GH3T_475_MONOMER | -
ATP:(R)-glycerate 2-phosphotransferase | H(+) + 2-phospho-D-glycerate + ADP <-> D-glycerate + ATP | intracellular | 2.7.1.165, 2.7.1.31 | MetaCyc_GH3T_419_MONOMER | -
(3S)-3-carboxy-3-hydroxypropanoyl-CoA glyoxylate-lyase (acetyl-CoA-forming) | acetyl-CoA(4-) + glyoxylate <-> (S)-malyl-CoA | intracellular | 4.1.3.24 | - | -
(S)-Malate:CoA ligase (ADP-forming) | CoA + ATP + (S)-malate <-> (S)-malyl-CoA + ADP + phosphate | intracellular | 6.2.1.9 | - | -
ATP:acetate phosphotransferase | acetyl phosphate(2-) + ADP <-> acetate + ATP | intracellular | 2.7.2.1, 2.7.2.15 | WKK_RS00685 or MetaCyc_GH3T_143_MONOMER | -
S-(hydroxymethyl)glutathione synthase | formaldehyde + glutathione <-> S-(hydroxymethyl)glutathione(1-) | intracellular | 4.4.1.22 | - | -
O-phospho-L-serine phosphohydrolase | H2O + O-phospho-L-serine <-> L-serine + phosphate | intracellular | 3.1.3.2, 3.1.3.26, 3.1.3.3, 3.1.3.8 | - | -
5,10-Methylenetetrahydrofolate:glycine hydroxymethyltransferase | (6R)-5,10-methylenetetrahydrofolate + H2O + glycine <-> L-serine + (6S)-5,6,7,8-tetrahydrofolate | intracellular | 2.1.2.1 | glyA or MetaCyc_GH3T_595_MONOMER | -
5,10-methylenetetrahydromethanopterin:glycine hydroxymethyltransferase | H2O + glycine + 5,10-methylenetetrahydromethanopterin(3-) <-> L-serine + 5,6,7,8-tetrahydromethanopterin(3-) | intracellular | 2.1.2.-, 2.1.2.1 | glyA | -
L-Serine:glyoxylate aminotransferase | L-serine + glyoxylate <-> glycine + 3-hydroxypyruvate | intracellular | 2.6.1.45 | glyA | -
3-Phosphoserine:2-oxoglutarate aminotransferase | 2-oxoglutarate + O-phospho-L-serine <-> 3-phospho-hydroxypyruvate + L-glutamate | intracellular | 2.6.1.52 | - | -
3-Phospho-D-glycerate:NAD+ 2-oxidoreductase | H(+) + NADH(2-) + 3-phospho-hydroxypyruvate <-> 3-phospho-D-glycerate + NAD(+) | intracellular | 1.1.1.95 | WKK_RS02185 or MetaCyc_GH3T_451_MONOMER | -
Formate:NAD+ oxidoreductase | formate + NAD(+) <-> NADH(2-) + CO(2) | intracellular | 1.2.1.2 | MetaCyc_GH3T_451_MONOMER | -
(S)-malate:NAD+ oxidoreductase | H(+) + NADH(2-) + oxaloacetate <-> NAD(+) + (S)-malate | intracellular | 1.1.1.299, 1.1.1.37, 1.1.1.38 | - | -
D-Fructose-1,6-bisphosphate 1-phosphohydrolase | H2O + D-fructofuranose 1,6-bisphosphate(4-) <-> beta-D-fructofuranose 6-phosphate(2-) + phosphate | intracellular | 3.1.3.11 | - | -
ATP:D-fructose-6-phosphate 1-phosphotransferase | H(+) + D-fructofuranose 1,6-bisphosphate(4-) + ADP <-> ATP + beta-D-fructofuranose 6-phosphate(2-) | intracellular | 2.7.1.11 | - | -

Genes: fba, MetaCyc_GH3T_61_MONOMER, eno, MetaCyc_GH3T_1087_MONOMER, WKK_RS00520, WKK_RS02180, gpmA, WKK_RS06170, MetaCyc_GH3T_109_MONOMER, MetaCyc_GH3T_450_MONOMER, MetaCyc_GH3T_475_MONOMER, WKK_RS02185, MetaCyc_GH3T_451_MONOMER, glyA, MetaCyc_GH3T_595_MONOMER, pta, MetaCyc_GH3T_408_MONOMER, WKK_RS00685, MetaCyc_GH3T_143_MONOMER, WKK_RS06510, WKK_RS06515, WKK_RS06520, lpdA, pyk, MetaCyc_GH3T_419_MONOMER

Subsystem: Methane metabolism